Transport, intercellular in Bacteroides thetaiotaomicron VPI-5482 (part 1 of 6)
Subsystem of modelJoint_HS_ALL_c400 (opencobra/cobratoolbox), a genome-scale metabolic model of Bacteroides thetaiotaomicron VPI-5482. It holds 2755 reactions.

1. BTIEX_12ethd[u]tr
   BT12ethd [extracellular space] ⇌ 12ethd [compartment u]

2. BTIEX_12ppd-R[u]tr
   BT12ppd-R [extracellular space] ⇌ 12ppd-R [compartment u]

3. ECIEX_12ppd-R[u]tr
   EC12ppd-R [extracellular space] ⇌ 12ppd-R [compartment u]

4. SEIEX_12ppd-R[u]tr
   SE12ppd-R [extracellular space] ⇌ 12ppd-R [compartment u]

5. ESIEX_12ppd-R[u]tr
   ES12ppd-R [extracellular space] ⇌ 12ppd-R [compartment u]

6. EEIEX_12ppd-R[u]tr
   EE12ppd-R [extracellular space] ⇌ 12ppd-R [compartment u]

7. BTIEX_12ppd-S[u]tr
   BT12ppd-S [extracellular space] ⇌ 12ppd-S [compartment u]

8. ECIEX_12ppd-S[u]tr
   EC12ppd-S [extracellular space] ⇌ 12ppd-S [compartment u]

9. KPIEX_12ppd-S[u]tr
   KP12ppd-S [extracellular space] ⇌ 12ppd-S [compartment u]

10. SEIEX_12ppd-S[u]tr
   SE12ppd-S [extracellular space] ⇌ 12ppd-S [compartment u]

11. ESIEX_12ppd-S[u]tr
   ES12ppd-S [extracellular space] ⇌ 12ppd-S [compartment u]

12. EEIEX_12ppd-S[u]tr
   EE12ppd-S [extracellular space] ⇌ 12ppd-S [compartment u]

13. BTIEX_2fuclac[u]tr
   BT2fuclac [extracellular space] ⇌ 2fuclac [compartment u]

14. BTIEX_h2o[u]tr
   BTh2o [extracellular space] ⇌ H2O [compartment u]

15. BTIEX_fuc-L[u]tr
   BTfuc-L [extracellular space] ⇌ fuc-L [compartment u]

16. ECIEX_fuc-L[u]tr
   ECfuc-L [extracellular space] ⇌ fuc-L [compartment u]

17. LPIEX_fuc-L[u]tr
   LPfuc-L [extracellular space] ⇌ fuc-L [compartment u]

18. KPIEX_fuc-L[u]tr
   KPfuc-L [extracellular space] ⇌ fuc-L [compartment u]

19. SEIEX_fuc-L[u]tr
   SEfuc-L [extracellular space] ⇌ fuc-L [compartment u]

20. ESIEX_fuc-L[u]tr
   ESfuc-L [extracellular space] ⇌ fuc-L [compartment u]

21. EEIEX_fuc-L[u]tr
   EEfuc-L [extracellular space] ⇌ fuc-L [compartment u]

22. HSIEX_fuc-L[u]tr
   fuc-L [compartment u] → HSfuc-L [extracellular space]

23. BTIEX_lcts[u]tr
   BTlcts [extracellular space] ⇌ lcts [compartment u]

24. FPIEX_lcts[u]tr
   FPlcts [extracellular space] ⇌ lcts [compartment u]

25. ECIEX_lcts[u]tr
   EClcts [extracellular space] ⇌ lcts [compartment u]

26. LPIEX_lcts[u]tr
   LPlcts [extracellular space] ⇌ lcts [compartment u]

27. STIEX_lcts[u]tr
   STlcts [extracellular space] ⇌ lcts [compartment u]

28. KPIEX_lcts[u]tr
   KPlcts [extracellular space] ⇌ lcts [compartment u]

29. SEIEX_lcts[u]tr
   SElcts [extracellular space] ⇌ lcts [compartment u]

30. ESIEX_lcts[u]tr
   ESlcts [extracellular space] ⇌ lcts [compartment u]

31. EEIEX_lcts[u]tr
   EElcts [extracellular space] ⇌ lcts [compartment u]

32. HSIEX_lcts[u]tr
   lcts [compartment u] → HSlcts [extracellular space]

33. BTIEX_3fuclac[u]tr
   BT3fuclac [extracellular space] ⇌ 3fuclac [compartment u]

34. BTIEX_3mop[u]tr
   BT3mop [extracellular space] ⇌ 3mop [compartment u]

35. FPIEX_3mop[u]tr
   FP3mop [extracellular space] ⇌ 3mop [compartment u]

36. HSIEX_3mop[u]tr
   3mop [compartment u] → HS3mop [extracellular space]

37. BTIEX_h[u]tr
   BTh [extracellular space] ⇌ H+ [compartment u]

38. BTIEX_glu-L[u]tr
   BTglu-L [extracellular space] ⇌ glu-L [compartment u]

39. FPIEX_glu-L[u]tr
   FPglu-L [extracellular space] ⇌ glu-L [compartment u]

40. ECIEX_glu-L[u]tr
   ECglu-L [extracellular space] ⇌ glu-L [compartment u]

41. LPIEX_glu-L[u]tr
   LPglu-L [extracellular space] ⇌ glu-L [compartment u]

42. STIEX_glu-L[u]tr
   STglu-L [extracellular space] ⇌ glu-L [compartment u]

43. HPIEX_glu-L[u]tr
   HPglu-L [extracellular space] ⇌ glu-L [compartment u]

44. KPIEX_glu-L[u]tr
   KPglu-L [extracellular space] ⇌ glu-L [compartment u]

45. SEIEX_glu-L[u]tr
   SEglu-L [extracellular space] ⇌ glu-L [compartment u]

46. ESIEX_glu-L[u]tr
   ESglu-L [extracellular space] ⇌ glu-L [compartment u]

47. EEIEX_glu-L[u]tr
   EEglu-L [extracellular space] ⇌ glu-L [compartment u]

48. HSIEX_glu-L[u]tr
   glu-L [compartment u] → HSglu-L [extracellular space]

49. BTIEX_5oxpro[u]tr
   BT5oxpro [extracellular space] ⇌ 5oxpro [compartment u]

50. FPIEX_5oxpro[u]tr
   FP5oxpro [extracellular space] ⇌ 5oxpro [compartment u]

51. HSIEX_5oxpro[u]tr
   5oxpro [compartment u] → HS5oxpro [extracellular space]

52. BTIEX_7ocholate[u]tr
   BT7ocholate [extracellular space] ⇌ 7ocholate [compartment u]

53. BTIEX_na1[u]tr
   BTna1 [extracellular space] ⇌ Sodium [compartment u]

54. BTIEX_acetol[u]tr
   BTacetol [extracellular space] ⇌ acetol [compartment u]

55. BTIEX_acgal[u]tr
   BTacgal [extracellular space] ⇌ acgal [compartment u]

56. FPIEX_acgal[u]tr
   FPacgal [extracellular space] ⇌ acgal [compartment u]

57. ECIEX_acgal[u]tr
   ECacgal [extracellular space] ⇌ acgal [compartment u]

58. KPIEX_acgal[u]tr
   KPacgal [extracellular space] ⇌ acgal [compartment u]

59. SEIEX_acgal[u]tr
   SEacgal [extracellular space] ⇌ acgal [compartment u]

60. ESIEX_acgal[u]tr
   ESacgal [extracellular space] ⇌ acgal [compartment u]

61. EEIEX_acgal[u]tr
   EEacgal [extracellular space] ⇌ acgal [compartment u]

62. HSIEX_acgal[u]tr
   acgal [compartment u] → HSacgal [extracellular space]

63. BTIEX_acgam[u]tr
   BTacgam [extracellular space] ⇌ acgam [compartment u]

64. FPIEX_acgam[u]tr
   FPacgam [extracellular space] ⇌ acgam [compartment u]

65. ECIEX_acgam[u]tr
   ECacgam [extracellular space] ⇌ acgam [compartment u]

66. LPIEX_acgam[u]tr
   LPacgam [extracellular space] ⇌ acgam [compartment u]

67. STIEX_acgam[u]tr
   STacgam [extracellular space] ⇌ acgam [compartment u]

68. KPIEX_acgam[u]tr
   KPacgam [extracellular space] ⇌ acgam [compartment u]

69. SEIEX_acgam[u]tr
   SEacgam [extracellular space] ⇌ acgam [compartment u]

70. ESIEX_acgam[u]tr
   ESacgam [extracellular space] ⇌ acgam [compartment u]

71. EEIEX_acgam[u]tr
   EEacgam [extracellular space] ⇌ acgam [compartment u]

72. HSIEX_acgam[u]tr
   acgam [compartment u] → HSacgam [extracellular space]

73. BTIEX_acnam[u]tr
   BTacnam [extracellular space] ⇌ acnam [compartment u]

74. FPIEX_acnam[u]tr
   FPacnam [extracellular space] ⇌ acnam [compartment u]

75. ECIEX_acnam[u]tr
   ECacnam [extracellular space] ⇌ acnam [compartment u]

76. SEIEX_acnam[u]tr
   SEacnam [extracellular space] ⇌ acnam [compartment u]

77. ESIEX_acnam[u]tr
   ESacnam [extracellular space] ⇌ acnam [compartment u]

78. EEIEX_acnam[u]tr
   EEacnam [extracellular space] ⇌ acnam [compartment u]

79. HSIEX_acnam[u]tr
   acnam [compartment u] → HSacnam [extracellular space]

80. BTIEX_ac[u]tr
   BTac [extracellular space] ⇌ ac [compartment u]

81. FPIEX_ac[u]tr
   FPac [extracellular space] ⇌ ac [compartment u]

82. ECIEX_ac[u]tr
   ECac [extracellular space] ⇌ ac [compartment u]

83. LPIEX_ac[u]tr
   LPac [extracellular space] ⇌ ac [compartment u]

84. STIEX_ac[u]tr
   STac [extracellular space] ⇌ ac [compartment u]

85. HPIEX_ac[u]tr
   HPac [extracellular space] ⇌ ac [compartment u]

86. KPIEX_ac[u]tr
   KPac [extracellular space] ⇌ ac [compartment u]

87. SEIEX_ac[u]tr
   SEac [extracellular space] ⇌ ac [compartment u]

88. ESIEX_ac[u]tr
   ESac [extracellular space] ⇌ ac [compartment u]

89. EEIEX_ac[u]tr
   EEac [extracellular space] ⇌ ac [compartment u]

90. HSIEX_ac[u]tr
   ac [compartment u] → HSac [extracellular space]

91. BTIEX_ade[u]tr
   BTade [extracellular space] ⇌ ade [compartment u]

92. FPIEX_ade[u]tr
   FPade [extracellular space] ⇌ ade [compartment u]

93. ECIEX_ade[u]tr
   ECade [extracellular space] ⇌ ade [compartment u]

94. LPIEX_ade[u]tr
   LPade [extracellular space] ⇌ ade [compartment u]

95. HPIEX_ade[u]tr
   HPade [extracellular space] ⇌ ade [compartment u]

96. KPIEX_ade[u]tr
   KPade [extracellular space] ⇌ ade [compartment u]

97. SEIEX_ade[u]tr
   SEade [extracellular space] ⇌ ade [compartment u]

98. ESIEX_ade[u]tr
   ESade [extracellular space] ⇌ ade [compartment u]

99. EEIEX_ade[u]tr
   EEade [extracellular space] ⇌ ade [compartment u]

100. HSIEX_ade[u]tr
   ade [compartment u] → HSade [extracellular space]

101. BTIEX_adn[u]tr
   BTadn [extracellular space] ⇌ adn [compartment u]

102. ECIEX_adn[u]tr
   ECadn [extracellular space] ⇌ adn [compartment u]

103. HPIEX_adn[u]tr
   HPadn [extracellular space] ⇌ adn [compartment u]

104. KPIEX_adn[u]tr
   KPadn [extracellular space] ⇌ adn [compartment u]

105. SEIEX_adn[u]tr
   SEadn [extracellular space] ⇌ adn [compartment u]

106. ESIEX_adn[u]tr
   ESadn [extracellular space] ⇌ adn [compartment u]

107. EEIEX_adn[u]tr
   EEadn [extracellular space] ⇌ adn [compartment u]

108. HSIEX_adn[u]tr
   adn [compartment u] → HSadn [extracellular space]

109. BTIEX_adocbl[u]tr
   BTadocbl [extracellular space] ⇌ adocbl [compartment u]

110. FPIEX_adocbl[u]tr
   FPadocbl [extracellular space] ⇌ adocbl [compartment u]

111. ECIEX_adocbl[u]tr
   ECadocbl [extracellular space] ⇌ adocbl [compartment u]

112. KPIEX_adocbl[u]tr
   KPadocbl [extracellular space] ⇌ adocbl [compartment u]

113. SEIEX_adocbl[u]tr
   SEadocbl [extracellular space] ⇌ adocbl [compartment u]

114. ESIEX_adocbl[u]tr
   ESadocbl [extracellular space] ⇌ adocbl [compartment u]

115. EEIEX_adocbl[u]tr
   EEadocbl [extracellular space] ⇌ adocbl [compartment u]

116. HSIEX_adocbl[u]tr
   adocbl [compartment u] → HSadocbl [extracellular space]

117. BTIEX_ahcys[u]tr
   BTahcys [extracellular space] ⇌ ahcys [compartment u]

118. HSIEX_ahcys[u]tr
   ahcys [compartment u] → HSahcys [extracellular space]

119. BTIEX_s2l2n2m2m[u]tr
   BTs2l2n2m2m [extracellular space] ⇌ s2l2n2m2m [compartment u]

120. HSIEX_s2l2n2m2m[u]tr
   HSs2l2n2m2m [extracellular space] ⇌ s2l2n2m2m [compartment u]

121. BTIEX_s2l2n2m2mn[u]tr
   BTs2l2n2m2mn [extracellular space] ⇌ s2l2n2m2mn [compartment u]

122. BTIEX_chtbs[u]tr
   BTchtbs [extracellular space] ⇌ chtbs [compartment u]

123. BTIEX_n2m2mn[u]tr
   BTn2m2mn [extracellular space] ⇌ n2m2mn [compartment u]

124. BTIEX_m2mn[u]tr
   BTm2mn [extracellular space] ⇌ m2mn [compartment u]

125. BTIEX_alaala[u]tr
   BTalaala [extracellular space] ⇌ alaala [compartment u]

126. FPIEX_alaala[u]tr
   FPalaala [extracellular space] ⇌ alaala [compartment u]

127. ECIEX_alaala[u]tr
   ECalaala [extracellular space] ⇌ alaala [compartment u]

128. KPIEX_alaala[u]tr
   KPalaala [extracellular space] ⇌ alaala [compartment u]

129. SEIEX_alaala[u]tr
   SEalaala [extracellular space] ⇌ alaala [compartment u]

130. ESIEX_alaala[u]tr
   ESalaala [extracellular space] ⇌ alaala [compartment u]

131. EEIEX_alaala[u]tr
   EEalaala [extracellular space] ⇌ alaala [compartment u]

132. BTIEX_ala-D[u]tr
   BTala-D [extracellular space] ⇌ ala-D [compartment u]

133. FPIEX_ala-D[u]tr
   FPala-D [extracellular space] ⇌ ala-D [compartment u]

134. ECIEX_ala-D[u]tr
   ECala-D [extracellular space] ⇌ ala-D [compartment u]

135. HPIEX_ala-D[u]tr
   HPala-D [extracellular space] ⇌ ala-D [compartment u]

136. KPIEX_ala-D[u]tr
   KPala-D [extracellular space] ⇌ ala-D [compartment u]

137. SEIEX_ala-D[u]tr
   SEala-D [extracellular space] ⇌ ala-D [compartment u]

138. ESIEX_ala-D[u]tr
   ESala-D [extracellular space] ⇌ ala-D [compartment u]

139. EEIEX_ala-D[u]tr
   EEala-D [extracellular space] ⇌ ala-D [compartment u]

140. HSIEX_ala-D[u]tr
   ala-D [compartment u] → HSala-D [extracellular space]

141. BTIEX_alaasp[u]tr
   BTalaasp [extracellular space] ⇌ alaasp [compartment u]

142. FPIEX_alaasp[u]tr
   FPalaasp [extracellular space] ⇌ alaasp [compartment u]

143. SEIEX_alaasp[u]tr
   SEalaasp [extracellular space] ⇌ alaasp [compartment u]

144. BTIEX_alagln[u]tr
   BTalagln [extracellular space] ⇌ alagln [compartment u]

145. FPIEX_alagln[u]tr
   FPalagln [extracellular space] ⇌ alagln [compartment u]

146. SEIEX_alagln[u]tr
   SEalagln [extracellular space] ⇌ alagln [compartment u]

147. BTIEX_alaglu[u]tr
   BTalaglu [extracellular space] ⇌ alaglu [compartment u]

148. FPIEX_alaglu[u]tr
   FPalaglu [extracellular space] ⇌ alaglu [compartment u]

149. SEIEX_alaglu[u]tr
   SEalaglu [extracellular space] ⇌ alaglu [compartment u]

150. BTIEX_alagly[u]tr
   BTalagly [extracellular space] ⇌ alagly [compartment u]

151. FPIEX_alagly[u]tr
   FPalagly [extracellular space] ⇌ alagly [compartment u]

152. SEIEX_alagly[u]tr
   SEalagly [extracellular space] ⇌ alagly [compartment u]

153. BTIEX_alahis[u]tr
   BTalahis [extracellular space] ⇌ alahis [compartment u]

154. FPIEX_alahis[u]tr
   FPalahis [extracellular space] ⇌ alahis [compartment u]

155. SEIEX_alahis[u]tr
   SEalahis [extracellular space] ⇌ alahis [compartment u]

156. BTIEX_alaleu[u]tr
   BTalaleu [extracellular space] ⇌ alaleu [compartment u]

157. FPIEX_alaleu[u]tr
   FPalaleu [extracellular space] ⇌ alaleu [compartment u]

158. SEIEX_alaleu[u]tr
   SEalaleu [extracellular space] ⇌ alaleu [compartment u]

159. BTIEX_alathr[u]tr
   BTalathr [extracellular space] ⇌ alathr [compartment u]

160. FPIEX_alathr[u]tr
   FPalathr [extracellular space] ⇌ alathr [compartment u]

161. SEIEX_alathr[u]tr
   SEalathr [extracellular space] ⇌ alathr [compartment u]

162. BTIEX_ala-L[u]tr
   BTala-L [extracellular space] ⇌ ala-L [compartment u]

163. FPIEX_ala-L[u]tr
   FPala-L [extracellular space] ⇌ ala-L [compartment u]

164. ECIEX_ala-L[u]tr
   ECala-L [extracellular space] ⇌ ala-L [compartment u]

165. LPIEX_ala-L[u]tr
   LPala-L [extracellular space] ⇌ ala-L [compartment u]

166. STIEX_ala-L[u]tr
   STala-L [extracellular space] ⇌ ala-L [compartment u]

167. HPIEX_ala-L[u]tr
   HPala-L [extracellular space] ⇌ ala-L [compartment u]

168. KPIEX_ala-L[u]tr
   KPala-L [extracellular space] ⇌ ala-L [compartment u]

169. SEIEX_ala-L[u]tr
   SEala-L [extracellular space] ⇌ ala-L [compartment u]

170. ESIEX_ala-L[u]tr
   ESala-L [extracellular space] ⇌ ala-L [compartment u]

171. EEIEX_ala-L[u]tr
   EEala-L [extracellular space] ⇌ ala-L [compartment u]

172. HSIEX_ala-L[u]tr
   ala-L [compartment u] → HSala-L [extracellular space]

173. BTIEX_amannan140[u]tr
   BTamannan140 [extracellular space] ⇌ amannan140 [compartment u]

174. BTIEX_man[u]tr
   BTman [extracellular space] ⇌ man [compartment u]

175. FPIEX_man[u]tr
   FPman [extracellular space] ⇌ man [compartment u]

176. ECIEX_man[u]tr
   ECman [extracellular space] ⇌ man [compartment u]

177. LPIEX_man[u]tr
   LPman [extracellular space] ⇌ man [compartment u]

178. STIEX_man[u]tr
   STman [extracellular space] ⇌ man [compartment u]

179. KPIEX_man[u]tr
   KPman [extracellular space] ⇌ man [compartment u]

180. SEIEX_man[u]tr
   SEman [extracellular space] ⇌ man [compartment u]

181. ESIEX_man[u]tr
   ESman [extracellular space] ⇌ man [compartment u]

182. EEIEX_man[u]tr
   EEman [extracellular space] ⇌ man [compartment u]

183. HSIEX_man[u]tr
   man [compartment u] → HSman [extracellular space]

184. BTIEX_progly[u]tr
   BTprogly [extracellular space] ⇌ progly [compartment u]

185. FPIEX_progly[u]tr
   FPprogly [extracellular space] ⇌ progly [compartment u]

186. ECIEX_progly[u]tr
   ECprogly [extracellular space] ⇌ progly [compartment u]

187. KPIEX_progly[u]tr
   KPprogly [extracellular space] ⇌ progly [compartment u]

188. SEIEX_progly[u]tr
   SEprogly [extracellular space] ⇌ progly [compartment u]

189. ESIEX_progly[u]tr
   ESprogly [extracellular space] ⇌ progly [compartment u]

190. EEIEX_progly[u]tr
   EEprogly [extracellular space] ⇌ progly [compartment u]

191. HSIEX_progly[u]tr
   progly [compartment u] → HSprogly [extracellular space]

192. BTIEX_pro-L[u]tr
   BTpro-L [extracellular space] ⇌ pro-L [compartment u]

193. FPIEX_pro-L[u]tr
   FPpro-L [extracellular space] ⇌ pro-L [compartment u]

194. ECIEX_pro-L[u]tr
   ECpro-L [extracellular space] ⇌ pro-L [compartment u]

195. LPIEX_pro-L[u]tr
   LPpro-L [extracellular space] ⇌ pro-L [compartment u]

196. STIEX_pro-L[u]tr
   STpro-L [extracellular space] ⇌ pro-L [compartment u]

197. HPIEX_pro-L[u]tr
   HPpro-L [extracellular space] ⇌ pro-L [compartment u]

198. KPIEX_pro-L[u]tr
   KPpro-L [extracellular space] ⇌ pro-L [compartment u]

199. SEIEX_pro-L[u]tr
   SEpro-L [extracellular space] ⇌ pro-L [compartment u]

200. ESIEX_pro-L[u]tr
   ESpro-L [extracellular space] ⇌ pro-L [compartment u]

201. EEIEX_pro-L[u]tr
   EEpro-L [extracellular space] ⇌ pro-L [compartment u]

202. HSIEX_pro-L[u]tr
   pro-L [compartment u] → HSpro-L [extracellular space]

203. BTIEX_gly[u]tr
   BTgly [extracellular space] ⇌ gly [compartment u]

204. FPIEX_gly[u]tr
   FPgly [extracellular space] ⇌ gly [compartment u]

205. ECIEX_gly[u]tr
   ECgly [extracellular space] ⇌ gly [compartment u]

206. LPIEX_gly[u]tr
   LPgly [extracellular space] ⇌ gly [compartment u]

207. HPIEX_gly[u]tr
   HPgly [extracellular space] ⇌ gly [compartment u]

208. KPIEX_gly[u]tr
   KPgly [extracellular space] ⇌ gly [compartment u]

209. SEIEX_gly[u]tr
   SEgly [extracellular space] ⇌ gly [compartment u]

210. ESIEX_gly[u]tr
   ESgly [extracellular space] ⇌ gly [compartment u]

211. EEIEX_gly[u]tr
   EEgly [extracellular space] ⇌ gly [compartment u]

212. HSIEX_gly[u]tr
   gly [compartment u] → HSgly [extracellular space]

213. BTIEX_strch1[u]tr
   BTstrch1 [extracellular space] ⇌ strch1 [compartment u]

214. FPIEX_strch1[u]tr
   FPstrch1 [extracellular space] ⇌ strch1 [compartment u]

215. HSIEX_strch1[u]tr
   strch1 [compartment u] → HSstrch1 [extracellular space]

216. BTIEX_glc-D[u]tr
   BTglc-D [extracellular space] ⇌ glc-D [compartment u]

217. FPIEX_glc-D[u]tr
   FPglc-D [extracellular space] ⇌ glc-D [compartment u]

218. ECIEX_glc-D[u]tr
   ECglc-D [extracellular space] ⇌ glc-D [compartment u]

219. LPIEX_glc-D[u]tr
   LPglc-D [extracellular space] ⇌ glc-D [compartment u]

220. STIEX_glc-D[u]tr
   STglc-D [extracellular space] ⇌ glc-D [compartment u]

221. HPIEX_glc-D[u]tr
   HPglc-D [extracellular space] ⇌ glc-D [compartment u]

222. KPIEX_glc-D[u]tr
   KPglc-D [extracellular space] ⇌ glc-D [compartment u]

223. SEIEX_glc-D[u]tr
   SEglc-D [extracellular space] ⇌ glc-D [compartment u]

224. ESIEX_glc-D[u]tr
   ESglc-D [extracellular space] ⇌ glc-D [compartment u]

225. EEIEX_glc-D[u]tr
   EEglc-D [extracellular space] ⇌ glc-D [compartment u]

226. HSIEX_glc-D[u]tr
   glc-D [compartment u] → HSglc-D [extracellular space]

227. BTIEX_strch2[u]tr
   BTstrch2 [extracellular space] ⇌ strch2 [compartment u]

228. FPIEX_strch2[u]tr
   FPstrch2 [extracellular space] ⇌ strch2 [compartment u]

229. HSIEX_strch2[u]tr
   strch2 [compartment u] → HSstrch2 [extracellular space]

230. BTIEX_amylose300[u]tr
   BTamylose300 [extracellular space] ⇌ amylose300 [compartment u]

231. BTIEX_malt[u]tr
   BTmalt [extracellular space] ⇌ malt [compartment u]

232. FPIEX_malt[u]tr
   FPmalt [extracellular space] ⇌ malt [compartment u]

233. ECIEX_malt[u]tr
   ECmalt [extracellular space] ⇌ malt [compartment u]

234. LPIEX_malt[u]tr
   LPmalt [extracellular space] ⇌ malt [compartment u]

235. STIEX_malt[u]tr
   STmalt [extracellular space] ⇌ malt [compartment u]

236. KPIEX_malt[u]tr
   KPmalt [extracellular space] ⇌ malt [compartment u]

237. SEIEX_malt[u]tr
   SEmalt [extracellular space] ⇌ malt [compartment u]

238. ESIEX_malt[u]tr
   ESmalt [extracellular space] ⇌ malt [compartment u]

239. EEIEX_malt[u]tr
   EEmalt [extracellular space] ⇌ malt [compartment u]

240. HSIEX_malt[u]tr
   malt [compartment u] → HSmalt [extracellular space]

241. BTIEX_starch1200[u]tr
   BTstarch1200 [extracellular space] ⇌ starch1200 [compartment u]

242. BTIEX_malttr[u]tr
   BTmalttr [extracellular space] ⇌ malttr [compartment u]

243. ECIEX_malttr[u]tr
   ECmalttr [extracellular space] ⇌ malttr [compartment u]

244. STIEX_malttr[u]tr
   STmalttr [extracellular space] ⇌ malttr [compartment u]

245. KPIEX_malttr[u]tr
   KPmalttr [extracellular space] ⇌ malttr [compartment u]

246. SEIEX_malttr[u]tr
   SEmalttr [extracellular space] ⇌ malttr [compartment u]

247. ESIEX_malttr[u]tr
   ESmalttr [extracellular space] ⇌ malttr [compartment u]

248. EEIEX_malttr[u]tr
   EEmalttr [extracellular space] ⇌ malttr [compartment u]

249. HSIEX_malttr[u]tr
   malttr [compartment u] → HSmalttr [extracellular space]

250. BTIEX_arabttr[u]tr
   BTarabttr [extracellular space] ⇌ arabttr [compartment u]

251. BTIEX_arab-L[u]tr
   BTarab-L [extracellular space] ⇌ arab-L [compartment u]

252. FPIEX_arab-L[u]tr
   FParab-L [extracellular space] ⇌ arab-L [compartment u]

253. ECIEX_arab-L[u]tr
   ECarab-L [extracellular space] ⇌ arab-L [compartment u]

254. LPIEX_arab-L[u]tr
   LParab-L [extracellular space] ⇌ arab-L [compartment u]

255. KPIEX_arab-L[u]tr
   KParab-L [extracellular space] ⇌ arab-L [compartment u]

256. SEIEX_arab-L[u]tr
   SEarab-L [extracellular space] ⇌ arab-L [compartment u]

257. ESIEX_arab-L[u]tr
   ESarab-L [extracellular space] ⇌ arab-L [compartment u]

258. EEIEX_arab-L[u]tr
   EEarab-L [extracellular space] ⇌ arab-L [compartment u]

259. HSIEX_arab-L[u]tr
   arab-L [compartment u] → HSarab-L [extracellular space]

260. BTIEX_arabinan101[u]tr
   BTarabinan101 [extracellular space] ⇌ arabinan101 [compartment u]

261. BTIEX_gal[u]tr
   BTgal [extracellular space] ⇌ gal [compartment u]

262. FPIEX_gal[u]tr
   FPgal [extracellular space] ⇌ gal [compartment u]

263. ECIEX_gal[u]tr
   ECgal [extracellular space] ⇌ gal [compartment u]

264. STIEX_gal[u]tr
   STgal [extracellular space] ⇌ gal [compartment u]

265. HPIEX_gal[u]tr
   HPgal [extracellular space] ⇌ gal [compartment u]

266. KPIEX_gal[u]tr
   KPgal [extracellular space] ⇌ gal [compartment u]

267. SEIEX_gal[u]tr
   SEgal [extracellular space] ⇌ gal [compartment u]

268. ESIEX_gal[u]tr
   ESgal [extracellular space] ⇌ gal [compartment u]

269. EEIEX_gal[u]tr
   EEgal [extracellular space] ⇌ gal [compartment u]

270. HSIEX_gal[u]tr
   gal [compartment u] → HSgal [extracellular space]

271. BTIEX_rmn[u]tr
   BTrmn [extracellular space] ⇌ rmn [compartment u]

272. ECIEX_rmn[u]tr
   ECrmn [extracellular space] ⇌ rmn [compartment u]

273. KPIEX_rmn[u]tr
   KPrmn [extracellular space] ⇌ rmn [compartment u]

274. SEIEX_rmn[u]tr
   SErmn [extracellular space] ⇌ rmn [compartment u]

275. ESIEX_rmn[u]tr
   ESrmn [extracellular space] ⇌ rmn [compartment u]

276. EEIEX_rmn[u]tr
   EErmn [extracellular space] ⇌ rmn [compartment u]

277. BTIEX_galur[u]tr
   BTgalur [extracellular space] ⇌ galur [compartment u]

278. FPIEX_galur[u]tr
   FPgalur [extracellular space] ⇌ galur [compartment u]

279. ECIEX_galur[u]tr
   ECgalur [extracellular space] ⇌ galur [compartment u]

280. KPIEX_galur[u]tr
   KPgalur [extracellular space] ⇌ galur [compartment u]

281. SEIEX_galur[u]tr
   SEgalur [extracellular space] ⇌ galur [compartment u]

282. ESIEX_galur[u]tr
   ESgalur [extracellular space] ⇌ galur [compartment u]

283. EEIEX_galur[u]tr
   EEgalur [extracellular space] ⇌ galur [compartment u]

284. BTIEX_arabinogal[u]tr
   BTarabinogal [extracellular space] ⇌ arabinogal [compartment u]

285. BTIEX_glcur[u]tr
   BTglcur [extracellular space] ⇌ glcur [compartment u]

286. FPIEX_glcur[u]tr
   FPglcur [extracellular space] ⇌ glcur [compartment u]

287. ECIEX_glcur[u]tr
   ECglcur [extracellular space] ⇌ glcur [compartment u]

288. KPIEX_glcur[u]tr
   KPglcur [extracellular space] ⇌ glcur [compartment u]

289. SEIEX_glcur[u]tr
   SEglcur [extracellular space] ⇌ glcur [compartment u]

290. ESIEX_glcur[u]tr
   ESglcur [extracellular space] ⇌ glcur [compartment u]

291. EEIEX_glcur[u]tr
   EEglcur [extracellular space] ⇌ glcur [compartment u]

292. HSIEX_glcur[u]tr
   glcur [compartment u] → HSglcur [extracellular space]

293. BTIEX_argarg[u]tr
   BTargarg [extracellular space] ⇌ argarg [compartment u]

294. BTIEX_arg-L[u]tr
   BTarg-L [extracellular space] ⇌ arg-L [compartment u]

295. FPIEX_arg-L[u]tr
   FParg-L [extracellular space] ⇌ arg-L [compartment u]

296. ECIEX_arg-L[u]tr
   ECarg-L [extracellular space] ⇌ arg-L [compartment u]

297. LPIEX_arg-L[u]tr
   LParg-L [extracellular space] ⇌ arg-L [compartment u]

298. STIEX_arg-L[u]tr
   STarg-L [extracellular space] ⇌ arg-L [compartment u]

299. HPIEX_arg-L[u]tr
   HParg-L [extracellular space] ⇌ arg-L [compartment u]

300. KPIEX_arg-L[u]tr
   KParg-L [extracellular space] ⇌ arg-L [compartment u]

301. SEIEX_arg-L[u]tr
   SEarg-L [extracellular space] ⇌ arg-L [compartment u]

302. ESIEX_arg-L[u]tr
   ESarg-L [extracellular space] ⇌ arg-L [compartment u]

303. EEIEX_arg-L[u]tr
   EEarg-L [extracellular space] ⇌ arg-L [compartment u]

304. HSIEX_arg-L[u]tr
   arg-L [compartment u] → HSarg-L [extracellular space]

305. BTIEX_hspg_degr_4[u]tr
   BThspg_degr_4 [extracellular space] ⇌ hspg_degr_4 [compartment u]

306. BTIEX_hspg_degr_5[u]tr
   BThspg_degr_5 [extracellular space] ⇌ hspg_degr_5 [compartment u]

307. BTIEX_so4[u]tr
   BTso4 [extracellular space] ⇌ so4 [compartment u]

308. FPIEX_so4[u]tr
   FPso4 [extracellular space] ⇌ so4 [compartment u]

309. ECIEX_so4[u]tr
   ECso4 [extracellular space] ⇌ so4 [compartment u]

310. LPIEX_so4[u]tr
   LPso4 [extracellular space] ⇌ so4 [compartment u]

311. HPIEX_so4[u]tr
   HPso4 [extracellular space] ⇌ so4 [compartment u]

312. KPIEX_so4[u]tr
   KPso4 [extracellular space] ⇌ so4 [compartment u]

313. SEIEX_so4[u]tr
   SEso4 [extracellular space] ⇌ so4 [compartment u]

314. ESIEX_so4[u]tr
   ESso4 [extracellular space] ⇌ so4 [compartment u]

315. EEIEX_so4[u]tr
   EEso4 [extracellular space] ⇌ so4 [compartment u]

316. HSIEX_so4[u]tr
   so4 [compartment u] → HSso4 [extracellular space]

317. BTIEX_hspg_degr_9[u]tr
   BThspg_degr_9 [extracellular space] ⇌ hspg_degr_9 [compartment u]

318. BTIEX_hspg_degr_10[u]tr
   BThspg_degr_10 [extracellular space] ⇌ hspg_degr_10 [compartment u]

319. BTIEX_hspg_degr_3[u]tr
   BThspg_degr_3 [extracellular space] ⇌ hspg_degr_3 [compartment u]

320. BTIEX_hspg_degr_8[u]tr
   BThspg_degr_8 [extracellular space] ⇌ hspg_degr_8 [compartment u]

321. BTIEX_asn-L[u]tr
   BTasn-L [extracellular space] ⇌ asn-L [compartment u]

322. FPIEX_asn-L[u]tr
   FPasn-L [extracellular space] ⇌ asn-L [compartment u]

323. ECIEX_asn-L[u]tr
   ECasn-L [extracellular space] ⇌ asn-L [compartment u]

324. LPIEX_asn-L[u]tr
   LPasn-L [extracellular space] ⇌ asn-L [compartment u]

325. HPIEX_asn-L[u]tr
   HPasn-L [extracellular space] ⇌ asn-L [compartment u]

326. KPIEX_asn-L[u]tr
   KPasn-L [extracellular space] ⇌ asn-L [compartment u]

327. SEIEX_asn-L[u]tr
   SEasn-L [extracellular space] ⇌ asn-L [compartment u]

328. ESIEX_asn-L[u]tr
   ESasn-L [extracellular space] ⇌ asn-L [compartment u]

329. EEIEX_asn-L[u]tr
   EEasn-L [extracellular space] ⇌ asn-L [compartment u]

330. HSIEX_asn-L[u]tr
   asn-L [compartment u] → HSasn-L [extracellular space]

331. BTIEX_asp-L[u]tr
   BTasp-L [extracellular space] ⇌ asp-L [compartment u]

332. FPIEX_asp-L[u]tr
   FPasp-L [extracellular space] ⇌ asp-L [compartment u]

333. ECIEX_asp-L[u]tr
   ECasp-L [extracellular space] ⇌ asp-L [compartment u]

334. LPIEX_asp-L[u]tr
   LPasp-L [extracellular space] ⇌ asp-L [compartment u]

335. STIEX_asp-L[u]tr
   STasp-L [extracellular space] ⇌ asp-L [compartment u]

336. HPIEX_asp-L[u]tr
   HPasp-L [extracellular space] ⇌ asp-L [compartment u]

337. KPIEX_asp-L[u]tr
   KPasp-L [extracellular space] ⇌ asp-L [compartment u]

338. SEIEX_asp-L[u]tr
   SEasp-L [extracellular space] ⇌ asp-L [compartment u]

339. ESIEX_asp-L[u]tr
   ESasp-L [extracellular space] ⇌ asp-L [compartment u]

340. EEIEX_asp-L[u]tr
   EEasp-L [extracellular space] ⇌ asp-L [compartment u]

341. HSIEX_asp-L[u]tr
   asp-L [compartment u] → HSasp-L [extracellular space]

342. BTIEX_mn[u]tr
   BTmn [extracellular space] ⇌ mn [compartment u]

343. BTIEX_btn[u]tr
   BTbtn [extracellular space] ⇌ btn [compartment u]

344. FPIEX_btn[u]tr
   FPbtn [extracellular space] ⇌ btn [compartment u]

345. LPIEX_btn[u]tr
   LPbtn [extracellular space] ⇌ btn [compartment u]

346. HSIEX_btn[u]tr
   btn [compartment u] → HSbtn [extracellular space]

347. BTIEX_cps_bt[u]tr
   BTcps_bt [extracellular space] ⇌ cps_bt [compartment u]

348. BTIEX_lps_bt[u]tr
   BTlps_bt [extracellular space] ⇌ lps_bt [compartment u]

349. BTIEX_pe_cer1_bt[u]tr
   BTpe_cer1_bt [extracellular space] ⇌ pe_cer1_bt [compartment u]

350. BTIEX_sphmyln_bt[u]tr
   BTsphmyln_bt [extracellular space] ⇌ sphmyln_bt [compartment u]

351. BTIEX_ca2[u]tr
   BTca2 [extracellular space] ⇌ ca2 [compartment u]

352. FPIEX_ca2[u]tr
   FPca2 [extracellular space] ⇌ ca2 [compartment u]

353. ECIEX_ca2[u]tr
   ECca2 [extracellular space] ⇌ ca2 [compartment u]

354. KPIEX_ca2[u]tr
   KPca2 [extracellular space] ⇌ ca2 [compartment u]

355. SEIEX_ca2[u]tr
   SEca2 [extracellular space] ⇌ ca2 [compartment u]

356. ESIEX_ca2[u]tr
   ESca2 [extracellular space] ⇌ ca2 [compartment u]

357. EEIEX_ca2[u]tr
   EEca2 [extracellular space] ⇌ ca2 [compartment u]

358. HSIEX_ca2[u]tr
   HSca2 [extracellular space] ⇌ ca2 [compartment u]

359. BTIEX_carn[u]tr
   BTcarn [extracellular space] ⇌ carn [compartment u]

360. SEIEX_carn[u]tr
   SEcarn [extracellular space] ⇌ carn [compartment u]

361. BTIEX_cbl1[u]tr
   BTcbl1 [extracellular space] ⇌ cbl1 [compartment u]

362. FPIEX_cbl1[u]tr
   FPcbl1 [extracellular space] ⇌ cbl1 [compartment u]

363. ECIEX_cbl1[u]tr
   ECcbl1 [extracellular space] ⇌ cbl1 [compartment u]

364. KPIEX_cbl1[u]tr
   KPcbl1 [extracellular space] ⇌ cbl1 [compartment u]

365. SEIEX_cbl1[u]tr
   SEcbl1 [extracellular space] ⇌ cbl1 [compartment u]

366. ESIEX_cbl1[u]tr
   EScbl1 [extracellular space] ⇌ cbl1 [compartment u]

367. EEIEX_cbl1[u]tr
   EEcbl1 [extracellular space] ⇌ cbl1 [compartment u]

368. BTIEX_cd2[u]tr
   BTcd2 [extracellular space] ⇌ cd2 [compartment u]

369. FPIEX_cd2[u]tr
   FPcd2 [extracellular space] ⇌ cd2 [compartment u]

370. ECIEX_cd2[u]tr
   ECcd2 [extracellular space] ⇌ cd2 [compartment u]

371. KPIEX_cd2[u]tr
   KPcd2 [extracellular space] ⇌ cd2 [compartment u]

372. SEIEX_cd2[u]tr
   SEcd2 [extracellular space] ⇌ cd2 [compartment u]

373. ESIEX_cd2[u]tr
   EScd2 [extracellular space] ⇌ cd2 [compartment u]

374. EEIEX_cd2[u]tr
   EEcd2 [extracellular space] ⇌ cd2 [compartment u]

375. BTIEX_cgly[u]tr
   BTcgly [extracellular space] ⇌ cgly [compartment u]

376. FPIEX_cgly[u]tr
   FPcgly [extracellular space] ⇌ cgly [compartment u]

377. ECIEX_cgly[u]tr
   ECcgly [extracellular space] ⇌ cgly [compartment u]

378. KPIEX_cgly[u]tr
   KPcgly [extracellular space] ⇌ cgly [compartment u]

379. SEIEX_cgly[u]tr
   SEcgly [extracellular space] ⇌ cgly [compartment u]

380. ESIEX_cgly[u]tr
   EScgly [extracellular space] ⇌ cgly [compartment u]

381. EEIEX_cgly[u]tr
   EEcgly [extracellular space] ⇌ cgly [compartment u]

382. HSIEX_cgly[u]tr
   cgly [compartment u] → HScgly [extracellular space]

383. BTIEX_cit[u]tr
   BTcit [extracellular space] ⇌ cit [compartment u]

384. FPIEX_cit[u]tr
   FPcit [extracellular space] ⇌ cit [compartment u]

385. ECIEX_cit[u]tr
   ECcit [extracellular space] ⇌ cit [compartment u]

386. LPIEX_cit[u]tr
   LPcit [extracellular space] ⇌ cit [compartment u]

387. STIEX_cit[u]tr
   STcit [extracellular space] ⇌ cit [compartment u]

388. HPIEX_cit[u]tr
   HPcit [extracellular space] ⇌ cit [compartment u]

389. KPIEX_cit[u]tr
   KPcit [extracellular space] ⇌ cit [compartment u]

390. SEIEX_cit[u]tr
   SEcit [extracellular space] ⇌ cit [compartment u]

391. ESIEX_cit[u]tr
   EScit [extracellular space] ⇌ cit [compartment u]

392. EEIEX_cit[u]tr
   EEcit [extracellular space] ⇌ cit [compartment u]

393. HSIEX_cit[u]tr
   cit [compartment u] → HScit [extracellular space]

394. BTIEX_co2[u]tr
   BTco2 [extracellular space] ⇌ CO2 [compartment u]

395. BTIEX_cobalt2[u]tr
   BTcobalt2 [extracellular space] ⇌ Co2+ [compartment u]

396. FPIEX_cobalt2[u]tr
   FPcobalt2 [extracellular space] ⇌ Co2+ [compartment u]

397. ECIEX_cobalt2[u]tr
   ECcobalt2 [extracellular space] ⇌ Co2+ [compartment u]

398. KPIEX_cobalt2[u]tr
   KPcobalt2 [extracellular space] ⇌ Co2+ [compartment u]

399. SEIEX_cobalt2[u]tr
   SEcobalt2 [extracellular space] ⇌ Co2+ [compartment u]

400. ESIEX_cobalt2[u]tr
   EScobalt2 [extracellular space] ⇌ Co2+ [compartment u]

401. EEIEX_cobalt2[u]tr
   EEcobalt2 [extracellular space] ⇌ Co2+ [compartment u]

402. BTIEX_cspg_a_degr[u]tr
   BTcspg_a_degr [extracellular space] ⇌ cspg_a_degr [compartment u]

403. BTIEX_acgalglcur[u]tr
   BTacgalglcur [extracellular space] ⇌ acgalglcur [compartment u]

404. FPIEX_acgalglcur[u]tr
   FPacgalglcur [extracellular space] ⇌ acgalglcur [compartment u]

405. BTIEX_cspg_b_degr[u]tr
   BTcspg_b_degr [extracellular space] ⇌ cspg_b_degr [compartment u]

406. BTIEX_acgalidour2s[u]tr
   BTacgalidour2s [extracellular space] ⇌ acgalidour2s [compartment u]

407. BTIEX_cspg_c_degr[u]tr
   BTcspg_c_degr [extracellular space] ⇌ cspg_c_degr [compartment u]

408. BTIEX_cspg_a[u]tr
   BTcspg_a [extracellular space] ⇌ cspg_a [compartment u]

409. HSIEX_cspg_a[u]tr
   HScspg_a [extracellular space] ⇌ cspg_a [compartment u]

410. BTIEX_cspg_ab_rest[u]tr
   BTcspg_ab_rest [extracellular space] ⇌ cspg_ab_rest [compartment u]

411. BTIEX_cspg_b[u]tr
   BTcspg_b [extracellular space] ⇌ cspg_b [compartment u]

412. HSIEX_cspg_b[u]tr
   HScspg_b [extracellular space] ⇌ cspg_b [compartment u]

413. BTIEX_cspg_c[u]tr
   BTcspg_c [extracellular space] ⇌ cspg_c [compartment u]

414. HSIEX_cspg_c[u]tr
   HScspg_c [extracellular space] ⇌ cspg_c [compartment u]

415. BTIEX_cspg_c_rest[u]tr
   BTcspg_c_rest [extracellular space] ⇌ cspg_c_rest [compartment u]

416. BTIEX_ctbt[u]tr
   BTctbt [extracellular space] ⇌ ctbt [compartment u]

417. BTIEX_cys-L[u]tr
   BTcys-L [extracellular space] ⇌ cys-L [compartment u]

418. FPIEX_cys-L[u]tr
   FPcys-L [extracellular space] ⇌ cys-L [compartment u]

419. ECIEX_cys-L[u]tr
   ECcys-L [extracellular space] ⇌ cys-L [compartment u]

420. LPIEX_cys-L[u]tr
   LPcys-L [extracellular space] ⇌ cys-L [compartment u]

421. STIEX_cys-L[u]tr
   STcys-L [extracellular space] ⇌ cys-L [compartment u]

422. HPIEX_cys-L[u]tr
   HPcys-L [extracellular space] ⇌ cys-L [compartment u]

423. KPIEX_cys-L[u]tr
   KPcys-L [extracellular space] ⇌ cys-L [compartment u]

424. SEIEX_cys-L[u]tr
   SEcys-L [extracellular space] ⇌ cys-L [compartment u]

425. ESIEX_cys-L[u]tr
   EScys-L [extracellular space] ⇌ cys-L [compartment u]

426. EEIEX_cys-L[u]tr
   EEcys-L [extracellular space] ⇌ cys-L [compartment u]

427. HSIEX_cys-L[u]tr
   HScys-L [extracellular space] ⇌ cys-L [compartment u]

428. BTIEX_cytd[u]tr
   BTcytd [extracellular space] ⇌ cytd [compartment u]

429. ECIEX_cytd[u]tr
   ECcytd [extracellular space] ⇌ cytd [compartment u]

430. HPIEX_cytd[u]tr
   HPcytd [extracellular space] ⇌ cytd [compartment u]

431. KPIEX_cytd[u]tr
   KPcytd [extracellular space] ⇌ cytd [compartment u]

432. SEIEX_cytd[u]tr
   SEcytd [extracellular space] ⇌ cytd [compartment u]

433. ESIEX_cytd[u]tr
   EScytd [extracellular space] ⇌ cytd [compartment u]

434. EEIEX_cytd[u]tr
   EEcytd [extracellular space] ⇌ cytd [compartment u]

435. HSIEX_cytd[u]tr
   cytd [compartment u] → HScytd [extracellular space]

436. BTIEX_cl[u]tr
   BTcl [extracellular space] ⇌ cl [compartment u]

437. FPIEX_cl[u]tr
   FPcl [extracellular space] ⇌ cl [compartment u]

438. ECIEX_cl[u]tr
   ECcl [extracellular space] ⇌ cl [compartment u]

439. KPIEX_cl[u]tr
   KPcl [extracellular space] ⇌ cl [compartment u]

440. SEIEX_cl[u]tr
   SEcl [extracellular space] ⇌ cl [compartment u]

441. ESIEX_cl[u]tr
   EScl [extracellular space] ⇌ cl [compartment u]

442. EEIEX_cl[u]tr
   EEcl [extracellular space] ⇌ cl [compartment u]

443. HSIEX_cl[u]tr
   HScl [extracellular space] ⇌ cl [compartment u]

444. BTIEX_cu2[u]tr
   BTcu2 [extracellular space] ⇌ cu2 [compartment u]

445. FPIEX_cu2[u]tr
   FPcu2 [extracellular space] ⇌ cu2 [compartment u]

446. ECIEX_cu2[u]tr
   ECcu2 [extracellular space] ⇌ cu2 [compartment u]

447. KPIEX_cu2[u]tr
   KPcu2 [extracellular space] ⇌ cu2 [compartment u]

448. SEIEX_cu2[u]tr
   SEcu2 [extracellular space] ⇌ cu2 [compartment u]

449. ESIEX_cu2[u]tr
   EScu2 [extracellular space] ⇌ cu2 [compartment u]

450. EEIEX_cu2[u]tr
   EEcu2 [extracellular space] ⇌ cu2 [compartment u]

451. BTIEX_dad-2[u]tr
   BTdad-2 [extracellular space] ⇌ dad-2 [compartment u]

452. ECIEX_dad-2[u]tr
   ECdad-2 [extracellular space] ⇌ dad-2 [compartment u]

453. HPIEX_dad-2[u]tr
   HPdad-2 [extracellular space] ⇌ dad-2 [compartment u]

454. KPIEX_dad-2[u]tr
   KPdad-2 [extracellular space] ⇌ dad-2 [compartment u]

455. SEIEX_dad-2[u]tr
   SEdad-2 [extracellular space] ⇌ dad-2 [compartment u]

456. ESIEX_dad-2[u]tr
   ESdad-2 [extracellular space] ⇌ dad-2 [compartment u]

457. EEIEX_dad-2[u]tr
   EEdad-2 [extracellular space] ⇌ dad-2 [compartment u]

458. HSIEX_dad-2[u]tr
   dad-2 [compartment u] → HSdad-2 [extracellular space]

459. BTIEX_dcyt[u]tr
   BTdcyt [extracellular space] ⇌ dcyt [compartment u]

460. ECIEX_dcyt[u]tr
   ECdcyt [extracellular space] ⇌ dcyt [compartment u]

461. HPIEX_dcyt[u]tr
   HPdcyt [extracellular space] ⇌ dcyt [compartment u]

462. KPIEX_dcyt[u]tr
   KPdcyt [extracellular space] ⇌ dcyt [compartment u]

463. SEIEX_dcyt[u]tr
   SEdcyt [extracellular space] ⇌ dcyt [compartment u]

464. ESIEX_dcyt[u]tr
   ESdcyt [extracellular space] ⇌ dcyt [compartment u]

465. EEIEX_dcyt[u]tr
   EEdcyt [extracellular space] ⇌ dcyt [compartment u]

466. HSIEX_dcyt[u]tr
   dcyt [compartment u] → HSdcyt [extracellular space]

467. BTIEX_dextran40[u]tr
   BTdextran40 [extracellular space] ⇌ dextran40 [compartment u]

468. BTIEX_dgsn[u]tr
   BTdgsn [extracellular space] ⇌ dgsn [compartment u]

469. ECIEX_dgsn[u]tr
   ECdgsn [extracellular space] ⇌ dgsn [compartment u]

470. KPIEX_dgsn[u]tr
   KPdgsn [extracellular space] ⇌ dgsn [compartment u]

471. SEIEX_dgsn[u]tr
   SEdgsn [extracellular space] ⇌ dgsn [compartment u]

472. ESIEX_dgsn[u]tr
   ESdgsn [extracellular space] ⇌ dgsn [compartment u]

473. EEIEX_dgsn[u]tr
   EEdgsn [extracellular space] ⇌ dgsn [compartment u]

474. HSIEX_dgsn[u]tr
   dgsn [compartment u] → HSdgsn [extracellular space]

475. BTIEX_dhor-S[u]tr
   BTdhor-S [extracellular space] ⇌ dhor-S [compartment u]

476. FPIEX_dhor-S[u]tr
   FPdhor-S [extracellular space] ⇌ dhor-S [compartment u]